One subsystem of 378_genome (pavan-kumar-s/community_modelling), a genome-scale metabolic model of an organism or community that the file does not name: 3 reactions and 1 gene.

- H+ + NADH + Maleylacetate → NAD + 3-Oxoadipate in the cytosol. 3-oxoadipate:NAD+ oxidoreductase (EC 1.3.1.32), encoded by NODE_1_2214912_2216345.
- H+ + NADPH + Maleylacetate → NADP + 3-Oxoadipate in the cytosol. 3-oxoadipate:NADP+ oxidoreductase (EC 1.3.1.32), encoded by NODE_1_2214912_2216345.
- H+ + NADH + 5-Methylmaleylacetate → NAD + 2-Methyl-3-oxoadipate in the cytosol. maleylacetate reductase (EC 1.3.1.32), encoded by NODE_1_2214912_2216345.

Subsystem: 3,5-dichlorocatechol degradation